One subsystem of Path2Models BMID000000140970, a genome-scale metabolic model of Methanosaeta concilii (strain ATCC 5969 / DSM 3671 / JCM 10134 / NBRC 103675 / OCM 69 / GP-6): 3 reactions and 4 genes.
The model assigns no subsystems; reactions are grouped by the KEGG pathway of their KEGG reaction, so a group may be only a fragment of its pathway. Arrows are two-way because the pipeline did not curate directions.

reaction | equation | compartment | EC | gene rule | PMID
acetyl-CoA:acetoacetyl-CoA C-acetyltransferase (thioester-hydrolysing, carboxymethyl-forming) | H(+) + CoA + (3S)-3-hydroxy-3-methylglutaryl-CoA(5-) <=> acetoacetyl-CoA(4-) + H2O + acetyl-CoA(4-) | intracellular | 2.3.3.10, 4.1.3.5 | MCON_RS04680 [MCON_1081] or MCON_RS14185 [MCON_3359] | -
Acetyl-CoA:acetyl-CoA C-acetyltransferase | CoA + acetoacetyl-CoA(4-) <=> 2 acetyl-CoA(4-) | intracellular | 2.3.1.16, 2.3.1.9 | MCON_RS04685 [MCON_1082] | -
Acetoacetate carboxy-lyase (acetone-forming) | H(+) + acetoacetate <=> CO(2) + acetone | intracellular | 4.1.1.4 | MCON_RS01575 [MCON_0375] | -

Subsystem: Synthesis and degradation of ketone bodies